Reactions with no subsystem in Shewanella baltica (strain OS195) (part 5 of 6)
Subsystem of Path2Models BMID000000140856, a genome-scale metabolic model of Shewanella baltica (strain OS195). It holds 808 reactions and 599 genes.

550. MNXR20781_i, EC 1.97.1.-
   S-adenosyl-L-methionine + an inactive ribonucleoside triphosphate reductase ⇌ an active ribonucleoside triphosphate reductase + 5'-deoxyadenosine + L-methionine zwitterion  (intracellular)
   Genes: MetaCyc_GH6B_1732_MONOMER

551. MNXR63596_i, EC 1.8.4.11
   thioredoxin + a protein-L-methionine-(S)-S-oxide ⇌ thioredoxin disulfide + H2O + L-methionine zwitterion  (intracellular)
   Genes: MetaCyc_GH6B_2259_MONOMER

552. MNXR61744_i, EC 3.4.11.18
   H2O + a protein with N-terminal methionine ⇌ L-methionine zwitterion + a peptide  (intracellular)
   Genes: MetaCyc_GH6B_1519_MONOMER

553. MNXR61474_i, EC 1.8.4.12
   thioredoxin + a protein-L-methionine-(R)-S-oxide ⇌ thioredoxin disulfide + H2O + L-methionine zwitterion  (intracellular)
   Genes: MetaCyc_GH6B_1943_MONOMER

554. 2'-Deoxyribonucleoside diphosphate:oxidized-thioredoxin 2'-oxidoreductase (MNXR7457_i), EC 1.17.4.1
   thioredoxin + ribonucleoside diphosphate ⇌ thioredoxin disulfide + H2O + 2'-deoxyribonucleoside diphosphate  (intracellular)
   Genes: MetaCyc_GH6B_2475_MONOMER or MetaCyc_GH6B_2476_MONOMER
   KEGG R04294

555. 2'-Deoxyribonucleoside triphosphate:oxydized-thioredoxin 2'-oxidoreductase (MNXR7456_i), EC 1.17.4.2
   thioredoxin + ribonucleoside triphosphate ⇌ thioredoxin disulfide + H2O + 2'-deoxyribonucleoside triphosphate  (intracellular)
   Genes: MetaCyc_GH6B_1731_MONOMER
   KEGG R04315

556. MNXR63926_i, EC 1.11.1.15
   thioredoxin + alkyl hydroperoxide ⇌ thioredoxin disulfide + H2O + a primary alcohol  (intracellular)
   Genes: MetaCyc_GH6B_2738_MONOMER

557. Glycerophosphodiester glycerophosphohydrolase (MNXR59196_i), EC 3.1.4.46
   H2O + glycerol 1-phosphodiester ⇌ H(+) + sn-glycerol 3-phosphate(2-) + a primary alcohol  (intracellular)
   Genes: MetaCyc_GH6B_99_MONOMER or MetaCyc_GH6B_4033_MONOMER
   KEGG R00857

558. MNXR62107_i, EC 1.8.1.-
   H2O + NAD(+) + a primary alcohol ⇌ H(+) + NADH(2-) + alkyl hydroperoxide  (intracellular)
   Genes: MetaCyc_GH6B_1821_MONOMER or MetaCyc_GH6B_2516_MONOMER or MetaCyc_GH6B_4495_MONOMER

559. MNXR23952_i, EC 1.3.1.9
   H(+) + NADH(2-) + a trans dodec-2-enoyl-[acp] ⇌ a dodecanoyl-[acp] + NAD(+)  (intracellular)

560. MNXR23951_i, EC 1.3.1.9
   H(+) + NADH(2-) + a trans-Δ2-decenoyl-[acp] ⇌ a decanoyl-[acp] + NAD(+)  (intracellular)

561. MNXR23949_i, EC 1.3.1.9
   H(+) + NADH(2-) + a trans hex-2-enoyl-[acp] ⇌ a hexanoyl-[acp] + NAD(+)  (intracellular)

562. MNXR64215_i, EC 1.1.1.-
   H2O + 2 NAD(+) + UDP-N-acetyl-alpha-D-mannosamine ⇌ 3 H(+) + 2 NADH(2-) + UDP-N-acetyl-beta-D-mannosaminouronate  (intracellular)
   Genes: MetaCyc_GH6B_4608_MONOMER

563. MNXR56888_i, EC 2.4.1.180
   H(+) + UDP + beta-D-ManNAcA-(1->4)-alpha-D-GlcNAc-1-diphospho-ditrans,octacis-undecaprenol ⇌ N-acetyl-D-glucosaminyldiphospho-ditrans,octacis-undecaprenol + UDP-N-acetyl-beta-D-mannosaminouronate  (intracellular)

564. UDP-N-acetyl-D-glucosamine:undecaprenyl-phosphate N-acetyl-D-glucosamine phosphotransferase (MNXR39721_i), EC 2.7.8.33
   UDP-N-acetyl-alpha-D-glucosamine(2-) + ditrans,octacis-undecaprenyl phosphate ⇌ N-acetyl-D-glucosaminyldiphospho-ditrans,octacis-undecaprenol + UMP(2-)  (intracellular)
   KEGG R08856

565. MNXR37391_i, EC 2.7.8.13
   ditrans,octacis-undecaprenyl phosphate + UDP-N-acetylmuramoyl-L-alanyl-γ-D-glutamyl-L-lysyl-D-alanine ⇌ N-acetylmuramoyl-L-alanyl-γ-D-glutamyl-L-lysyl- D-alanyl-diphosphoundecaprenol + UMP(2-)  (intracellular)
   Genes: MetaCyc_GH6B_428_MONOMER

566. MNXR62354_i, EC 2.4.1.227
   H(+) + N-acetylmuramoyl-L-alanyl-D-glutamyl-L-lysyl-D-alanine-diphosphoundecaprenyl-N-acetylglucosamine + UDP ⇌ N-acetylmuramoyl-L-alanyl-γ-D-glutamyl-L-lysyl- D-alanyl-diphosphoundecaprenol + UDP-N-acetyl-alpha-D-glucosamine(2-)  (intracellular)
   Genes: MetaCyc_GH6B_431_MONOMER

567. MNXR62270_i, EC 2.4.1.227
   H(+) + N-acetylglucosamine--N-acetylmuramyl-(pentapeptide) pyrophosphoryl-decaprenol + UDP ⇌ N-acetylmuramoyl-pentapeptide-diphospho-decaprenol + UDP-N-acetyl-alpha-D-glucosamine(2-)  (intracellular)
   Genes: MetaCyc_GH6B_431_MONOMER

568. MNXR62269_i, EC 2.7.8.-
   UDP-N-acetylmuramoyl-L-alanyl-D-glutamyl-6-carboxy-L-lysyl-D-alanyl-D-alanine + trans,octacis-decaprenyl phosphate ⇌ N-acetylmuramoyl-pentapeptide-diphospho-decaprenol + UMP(2-)  (intracellular)
   Genes: MetaCyc_GH6B_428_MONOMER

569. MNXR36198_i, EC 2.7.8.13
   UDP-N-acetylmuramoyl-L-alanyl-gamma-D-glutamyl-L-lysyl-D-alanyl-D-alanine(3-) + ditrans,octacis-undecaprenyl phosphate ⇌ undecaprenyldiphosphonato-N-acetylmuramoyl-L-alanyl-D-gamma-glutamyl-L-lysyl-D-alanyl-D-alanine + UMP(2-)  (intracellular)
   Genes: MetaCyc_GH6B_428_MONOMER

570. RXN-14025
   UMP(2-) + H2O ⇌ uridine + phosphate  (intracellular)

571. RXN-13805
   hexadecanedioyl-CoA: C37H60N7O19P3S + sn-glycerol 3-phosphate(2-) ⇌ CoA + 1-C16:0-DCA-2-LPA: C19H35O9P  (intracellular)
   Genes: MetaCyc_GH6B_1800_MONOMER

572. MNXR63856_i
   sn-glycerol 1-phosphate(2-) + a diacylglycerol prolipoprotein ⇌ a prolipoprotein + sn-glycerol 3-phosphate(2-)  (intracellular)
   Genes: MetaCyc_GH6B_1300_MONOMER or MetaCyc_GH6B_3904_MONOMER

573. MNXR61799_i, EC 3.4.23.36
   a prolipoprotein + H2O ⇌ a cleaved lipoprotein signal peptide + lipoprotein  (intracellular)
   Genes: MetaCyc_GH6B_1192_MONOMER

574. MNXR61958_i, EC 2.3.2.2
   5-L-glutamyl amino acid + a peptide ⇌ a (5-L-glutamyl)-L-peptide + an L-amino acid  (intracellular)
   Genes: MetaCyc_GH6B_2815_MONOMER or MetaCyc_GH6B_3938_MONOMER

575. MNXR61741_i, EC 3.4.11.-, 3.4.11.13, 3.4.11.22, 3.4.11.23
   H2O + protein polypeptide chain ⇌ an L-amino acid + a peptide  (intracellular)
   Genes: MetaCyc_GH6B_915_MONOMER

576. MNXR61739_i, EC 3.4.11.1, 3.4.11.14, 3.4.11.16, 3.4.11.9, 3.4.16.5, 3.4.17.1, 3.4.17.18, 3.4.17.19
   H2O + a peptide ⇌ an L-amino acid + a peptide  (intracellular)
   Genes: MetaCyc_GH6B_3367_MONOMER or MetaCyc_GH6B_3760_MONOMER or MetaCyc_GH6B_3360_MONOMER

577. MNXR36926_i, EC 3.4.13.9
   L-proline + an L-amino acid ⇌ a dipeptide with proline at carboxy terminal + H2O  (intracellular)
   Genes: MetaCyc_GH6B_21_MONOMER

578. MNXR61742_i, EC 3.4.11.15, 3.4.11.20, 3.4.11.21, 3.4.11.3, 3.4.11.6, 3.4.18.1, 3.4.21.-, 3.4.21.1, 3.4.21.10, 3.4.21.100, 3.4.21.102, 3.4.21.103, 3.4.21.106, 3.4.21.107, 3.4.21.108, 3.4.21.109, 3.4.21.112, 3.4.21.117, 3.4.21.118, 3.4.21.12, 3.4.21.19, 3.4.21.2, 3.4.21.20, 3.4.21.25, 3.4.21.26, 3.4.21.3, 3.4.21.34, 3.4.21.35, 3.4.21.36, 3.4.21.37, 3.4.21.39, 3.4.21.4, 3.4.21.48, 3.4.21.49, 3.4.21.50, 3.4.21.53, 3.4.21.57, 3.4.21.59, 3.4.21.61, 3.4.21.62, 3.4.21.63, 3.4.21.64, 3.4.21.65, 3.4.21.66, 3.4.21.67, 3.4.21.70, 3.4.21.71, 3.4.21.76, 3.4.21.78, 3.4.21.79, 3.4.21.80, 3.4.21.81, 3.4.21.82, 3.4.21.90, 3.4.21.91, 3.4.21.92, 3.4.21.93, 3.4.21.94, 3.4.21.96, 3.4.21.97, 3.4.21.99, 3.4.22.1, 3.4.22.10, 3.4.22.15, 3.4.22.16, 3.4.22.2, 3.4.22.25, 3.4.22.27, 3.4.22.3, 3.4.22.30, 3.4.22.31, 3.4.22.32, 3.4.22.33, 3.4.22.34, 3.4.22.35, 3.4.22.37, 3.4.22.38, 3.4.22.39, 3.4.22.41, 3.4.22.42, 3.4.22.43, 3.4.22.44, 3.4.22.46, 3.4.22.47, 3.4.22.48, 3.4.22.50, 3.4.22.51, 3.4.22.52, 3.4.22.6, 3.4.22.67, 3.4.22.7, 3.4.22.8, 3.4.23.1, 3.4.23.12, 3.4.23.16, 3.4.23.18, 3.4.23.19, 3.4.23.2, 3.4.23.20, 3.4.23.21, 3.4.23.22, 3.4.23.23, 3.4.23.24, 3.4.23.25, 3.4.23.26, 3.4.23.28, 3.4.23.29, 3.4.23.3, 3.4.23.30, 3.4.23.31, 3.4.23.32, 3.4.23.34, 3.4.23.40, 3.4.23.41, 3.4.23.42, 3.4.23.44, 3.4.23.47, 3.4.23.49, 3.4.23.5, 3.4.24.1, 3.4.24.11, 3.4.24.12, 3.4.24.15, 3.4.24.17, 3.4.24.18, 3.4.24.20, 3.4.24.21, 3.4.24.22, 3.4.24.23, 3.4.24.24, 3.4.24.25, 3.4.24.26, 3.4.24.27, 3.4.24.28, 3.4.24.29, 3.4.24.30, 3.4.24.31, 3.4.24.33, 3.4.24.34, 3.4.24.35, 3.4.24.36, 3.4.24.37, 3.4.24.38, 3.4.24.39, 3.4.24.40, 3.4.24.41, 3.4.24.42, 3.4.24.43, 3.4.24.44, 3.4.24.45, 3.4.24.46, 3.4.24.47, 3.4.24.48, 3.4.24.49, 3.4.24.50, 3.4.24.51, 3.4.24.52, 3.4.24.53, 3.4.24.54, 3.4.24.6, 3.4.24.60, 3.4.24.61, 3.4.24.62, 3.4.24.63, 3.4.24.65, 3.4.24.66, 3.4.24.67, 3.4.24.69, 3.4.24.72, 3.4.24.73, 3.4.24.74, 3.4.24.78, 3.4.24.81, 3.4.24.83, 3.4.24.85, 3.4.25.1, 5.3.4.1
   protein polypeptide chain ⇌ a peptide  (intracellular)
   Genes: MetaCyc_GH6B_1824_MONOMER or MetaCyc_GH6B_2440_MONOMER or MetaCyc_GH6B_3422_MONOMER or MetaCyc_GH6B_755_MONOMER or MetaCyc_GH6B_754_MONOMER or MetaCyc_GH6B_469_MONOMER or MetaCyc_GH6B_1672_MONOMER or MetaCyc_GH6B_2877_MONOMER or MetaCyc_GH6B_1670_MONOMER or MetaCyc_GH6B_49_MONOMER or MetaCyc_GH6B_2628_MONOMER

579. MNXR61783_i, EC 3.4.21.83, 3.4.24.16, 3.4.24.70
   oligopeptide ⇌ a peptide  (intracellular)
   Genes: MetaCyc_GH6B_4532_MONOMER or MetaCyc_GH6B_2877_MONOMER or MetaCyc_GH6B_145_MONOMER

580. MNXR61756_i, EC 3.4.14.2, 3.4.14.4, 3.4.15.1, 3.4.15.4, 3.4.15.5
   H2O + oligopeptide ⇌ a peptide + dipeptide  (intracellular)
   Genes: MetaCyc_GH6B_2232_MONOMER or MetaCyc_GH6B_2821_MONOMER or MetaCyc_GH6B_2825_MONOMER or MetaCyc_GH6B_3092_MONOMER

581. MNXR61805_i, EC 3.4.24.3, 3.4.24.7
   a peptide ⇌ a collagen  (intracellular)
   Genes: MetaCyc_GH6B_682_MONOMER

582. MNXR61786_i, EC 3.4.21.89
   H2O + a peptide with a leader sequence ⇌ a leader sequence + a peptide  (intracellular)
   Genes: MetaCyc_GH6B_1313_MONOMER or MetaCyc_GH6B_2869_MONOMER

583. MNXR61807_i, EC 3.4.24.-, 3.4.24.55, 3.4.24.76, 3.4.24.77
   H2O + protein polypeptide chain ⇌ a peptide  (intracellular)
   Genes: MetaCyc_GH6B_2877_MONOMER

584. MNXR61801_i, EC 3.4.23.43
   a cleaved type IV prepillin + a peptide ⇌ a type IV prepillin  (intracellular)
   Genes: MetaCyc_GH6B_4194_MONOMER

585. MNXR61813_i, EC 3.4.24.71
   big endothelin ⇌ endothelin 1 + a peptide  (intracellular)
   Genes: MetaCyc_GH6B_3871_MONOMER or MetaCyc_GH6B_4119_MONOMER or MetaCyc_GH6B_4181_MONOMER

586. MNXR61809_i, EC 3.4.24.57
   H2O + a O-sialoglycoprotein ⇌ a peptide  (intracellular)
   Genes: MetaCyc_GH6B_1261_MONOMER

587. MNXR61806_i, EC 3.4.24.32, 3.5.1.28
   H2O + peptidoglycan ⇌ N-acetylmuramate + a peptide  (intracellular)
   Genes: MetaCyc_GH6B_4020_MONOMER

588. MNXR62640_i, EC 2.5.1.3
   2 H(+) + 2-Methyl-4-amino-5-hydroxymethylpyrimidine diphosphate + 2-(2-carboxy-4-methylthiazol-5-yl)ethyl phosphate ⇌ diphosphate(3-) + CO(2) + thiamine(1+) monophosphate(2-)  (intracellular)
   Genes: MetaCyc_GH6B_2506_MONOMER

589. MNXR55353_i, EC 6.2.1.3
   diphosphate(3-) + (Z)-15-tetracosenoyl-CoA + AMP ⇌ CoA + ATP + nervonate  (intracellular)
   Genes: MetaCyc_GH6B_1950_MONOMER

590. MNXR2015_i, EC 6.2.1.3
   diphosphate(3-) + AMP + linoleoyl-CoA(4-) ⇌ CoA + linoleate + ATP  (intracellular)
   Genes: MetaCyc_GH6B_1950_MONOMER

591. RXN66-483
   a 2-methyl branched 2,3,4-saturated fatty acid: + CoA + ATP ⇌ a 2-methyl branched 2,3,4-saturated fatty acyl-CoA: + diphosphate(3-) + AMP  (intracellular)
   Genes: MetaCyc_GH6B_1950_MONOMER

592. MNXR62726_i, EC 6.2.1.3
   diphosphate(3-) + AMP + eicosapentaenoyl-CoA ⇌ CoA + all-cis-5,8,11,14,17-icosapentaenoate + ATP  (intracellular)
   Genes: MetaCyc_GH6B_1950_MONOMER

593. MNXR55347_i, EC 6.2.1.3
   diphosphate(3-) + AMP + α-linolenoyl-CoA ⇌ CoA + ATP + alpha-linolenate  (intracellular)
   Genes: MetaCyc_GH6B_1950_MONOMER

594. MNXR1994_i, EC 6.2.1.3
   caprate + CoA + ATP ⇌ diphosphate(3-) + AMP + decanoyl-CoA  (intracellular)
   Genes: MetaCyc_GH6B_1950_MONOMER

595. MNXR1984_i, EC 3.1.2.2, 3.1.2.20
   H2O + decanoyl-CoA ⇌ H(+) + caprate + CoA  (intracellular)

596. MNXR63112_i, EC 1.3.8.7
   an oxidized electron-transfer flavoprotein + decanoyl-CoA ⇌ a reduced electron-transfer flavoprotein + trans-dec-2-enoyl-CoA  (intracellular)
   Genes: MetaCyc_GH6B_2234_MONOMER

597. MNXR62459_i, EC 1.3.8.7
   an oxidized electron-transfer flavoprotein + a medium-chain 2,3,4-saturated fatty acyl CoA ⇌ a reduced electron-transfer flavoprotein + a medium-chain trans-2,3-dehydroacyl-CoA  (intracellular)
   Genes: MetaCyc_GH6B_2234_MONOMER

598. MNXR20413_i, EC 1.3.8.-
   an oxidized electron-transfer flavoprotein + glutaryl-CoA(5-) ⇌ a reduced electron-transfer flavoprotein + trans-glutaconyl-CoA  (intracellular)

599. MNXR61857_i, EC 1.3.8.-
   an oxidized electron-transfer flavoprotein + a 2,3,4-saturated fatty acyl CoA ⇌ a reduced electron-transfer flavoprotein + a trans-2-enoyl-CoA  (intracellular)
   Genes: MetaCyc_GH6B_2234_MONOMER

600. MNXR22911_i, EC 4.2.1.119
   H2O + a trans-2-enoyl-CoA ⇌ a (3R)-3-hydroxyacyl-CoA  (intracellular)
   Genes: MetaCyc_GH6B_834_MONOMER or MetaCyc_GH6B_1568_MONOMER or MetaCyc_GH6B_1569_MONOMER or MetaCyc_GH6B_3075_MONOMER or MetaCyc_GH6B_4046_MONOMER

601. MNXR22956_i, EC 4.2.1.17
   a cis-2-enoyl-CoA + H2O ⇌ a (3R)-3-hydroxyacyl-CoA  (intracellular)
   Genes: MetaCyc_GH6B_834_MONOMER or MetaCyc_GH6B_1568_MONOMER or MetaCyc_GH6B_1569_MONOMER or MetaCyc_GH6B_3075_MONOMER or MetaCyc_GH6B_4046_MONOMER

602. MNXR20332_i, EC 5.3.3.8
   a cis-3-enoyl-CoA ⇌ a trans-2-enoyl-CoA  (intracellular)
   Genes: MetaCyc_GH6B_20_MONOMER

603. MNXR24870_i, EC 2.7.7.59
   diphosphate(3-) + a uridylylated PII protein ⇌ a PII protein + UTP (3-)  (intracellular)
   Genes: MetaCyc_GH6B_1518_MONOMER

604. MNXR24364_i
   H2O + an oxidized flavodoxin + dUTP(3-) ⇌ UTP (3-) + a reduced flavodoxin  (intracellular)

605. MNXR24363_i
   H2O + dCTP(3-) + an oxidized flavodoxin ⇌ a reduced flavodoxin + CTP(3-)  (intracellular)

606. CTP:N-acylneuraminate cytidylyltransferase (MNXR57146_i), EC 2.7.7.43
   diphosphate(3-) + CMP-N-acyl-beta-neuraminate ⇌ N-acylneuraminate + CTP(3-)  (intracellular)
   Genes: MetaCyc_GH6B_3226_MONOMER
   KEGG R02599

607. MNXR63849_i, EC 2.7.7.43
   H(+) + diphosphate(3-) + CMP-N-acetyl-beta-neuraminate ⇌ CTP(3-) + N-acetylneuraminate  (intracellular)
   Genes: MetaCyc_GH6B_3226_MONOMER

608. MNXR62044_i, EC 2.5.1.56
   H2O + N-acetyl-alpha-D-mannosamine + phosphoenolpyruvate ⇌ phosphate + N-acetylneuraminate  (intracellular)
   Genes: MetaCyc_GH6B_3222_MONOMER

609. MNXR14612_i, EC 2.7.7.48, 2.7.7.6
   diphosphate(3-) + RNA ⇌ RNA + ribonucleoside triphosphate  (intracellular)
   Genes: MetaCyc_GH6B_207_MONOMER or MetaCyc_GH6B_208_MONOMER or MetaCyc_GH6B_238_MONOMER

610. MNXR17217_i, EC 2.7.7.56, 2.7.7.8
   RNA + ribonucleoside diphosphate ⇌ RNA + phosphate  (intracellular)
   Genes: MetaCyc_GH6B_399_MONOMER or MetaCyc_GH6B_3525_MONOMER

611. MNXR61660_i, EC 3.1.27.1, 3.1.27.5
   RNA + H2O ⇌ a 3' phosphooligonucleotide + nucleoside 3'-phosphate  (intracellular)
   Genes: MetaCyc_GH6B_547_MONOMER or MetaCyc_GH6B_1794_MONOMER or MetaCyc_GH6B_1822_MONOMER

612. ATP:nucleoside-diphosphate phosphotransferase (MNXR8314_i), EC 2.7.4.6
   H(+) + ATP + ribonucleoside diphosphate ⇌ ribonucleoside triphosphate + ADP  (intracellular)
   Genes: MetaCyc_GH6B_2561_MONOMER
   KEGG R00331

613. MNXR22359_i, EC 6.2.1.-
   diphosphate(3-) + AMP + 3,24-dioxocholest-4-en-26-oyl-CoA ⇌ CoA + ATP + 3,24-dioxo-cholest-4-en-26-oate  (intracellular)

614. MNXR63935_i, EC 2.5.1.75
   Dimethylallyl diphosphate + polynucleotide ⇌ diphosphate(3-) + a tRNA containing N6-dimethylallyladenosine  (intracellular)
   Genes: MetaCyc_GH6B_4018_MONOMER

615. MNXR21418_i, EC 2.7.7.80
   a carboxy-adenylated small subunit of molybdopterin synthase + diphosphate(3-) ⇌ a small subunit of molybdopterin synthase + ATP  (intracellular)

616. MNXR63502_i, EC 2.7.7.75
   H(+) + ATP + molybdopterin(3-) ⇌ diphosphate(3-) + adenylyl-molybdopterin  (intracellular)
   Genes: MetaCyc_GH6B_4601_MONOMER

617. adenylyl-molybdopterin:molybdate molybdate transferase (AMP-forming) (MNXR61222_i), EC 2.10.1.1
   H(+) + molybdic acid + adenylyl-molybdopterin ⇌ 3 H(+) + AMP + H2O + MoO2-molybdopterin cofactor  (intracellular)
   Genes: MetaCyc_GH6B_4601_MONOMER
   KEGG R09735

618. MNXR63860_i, EC 2.7.7.77
   H(+) + MoO2-molybdopterin cofactor + GTP ⇌ diphosphate(3-) + Mo(VI)-molybdopterin guanine dinucleotide  (intracellular)
   Genes: MetaCyc_GH6B_4600_MONOMER

619. superoxide:superoxide oxidoreductase (MNXR4893_i), EC 1.15.1.1
   2 H(+) + 2 superoxide ⇌ hydrogen peroxide + dioxygen  (intracellular)
   Genes: MetaCyc_GH6B_1870_MONOMER
   KEGG R00275

620. MNXR22215_i
   2 Fe(2+) + 2 dioxygen ⇌ 2 Fe(3+) + 2 superoxide  (intracellular)

621. L-phenylalanine,tetrahydrobiopterin:oxygen oxidoreductase(4-hydroxylating) (MNXR4244_i), EC 1.14.16.1
   5,6,7,8-tetrahydrobiopterin + dioxygen + L-phenylalanine ⇌ 4a-hydroxytetrahydrobiopterin + L-tyrosine zwitterion  (intracellular)
   Genes: MetaCyc_GH6B_1555_MONOMER
   KEGG R07211

622. MNXR61879_i, EC 2.3.1.109
   H(+) + CoA + N(2)-(3-carboxylatopropionyl)-L-arginine(1-) ⇌ L-argininium(1+) + succinyl-CoA  (intracellular)
   Genes: MetaCyc_GH6B_4003_MONOMER

623. MNXR63343_i, EC 2.3.1.109
   H(+) + N(2)-succinyl-L-ornithinate(1-) + CoA ⇌ L-ornithinium(1+) + succinyl-CoA  (intracellular)
   Genes: MetaCyc_GH6B_4003_MONOMER

624. MNXR61630_i, EC 2.8.3.5
   3-oxo monocarboxylic acid + succinyl-CoA ⇌ 3-oxo-fatty acyl-CoA(4-) + succinate(2-)  (intracellular)
   Genes: MetaCyc_GH6B_3078_MONOMER or MetaCyc_GH6B_3079_MONOMER

625. MNXR22144_i, EC 3.1.1.32
   H2O + 1-palmitoyl-2-linoleoyl-phosphatidylcholine ⇌ H(+) + palmitate + 2-18:2(9Z,12Z)-lysophosphatidylcholine  (intracellular)

626. MNXR61623_i, EC 2.8.3.9
   acetoacetate + butanoyl-CoA ⇌ butyrate + acetoacetyl-CoA  (intracellular)
   Genes: MetaCyc_GH6B_3079_MONOMER

627. MNXR10776_i, EC 3.1.1.13, 3.1.1.2, 3.1.1.3
   H(+) + butyrate + 1,2-dibutyrin ⇌ tributyrin + H2O  (intracellular)
   Genes: MetaCyc_GH6B_3158_MONOMER

628. MNXR21031_i
   (5-hydroxyindol-3-yl)acetaldehyde + L-cysteine zwitterion ⇌ 5-hydroxyindole thiazolidine carboxylate + H2O  (intracellular)

629. MNXR23192_i
   H(+) + HSO(3)(-) ⇌ HSO(3)(-)  (intracellular)

630. MNXR55552_i, EC 2.7.6.5
   H(+) + guanosine 3',5'-bis(diphosphate) + AMP ⇌ ATP + GDP(2-)  (intracellular)
   Genes: MetaCyc_GH6B_3402_MONOMER

631. Itaconate:CoA ligase (GDP-forming) (MNXR55661_i), EC 6.2.1.4
   H(+) + CoA + itaconate(2-) + GTP ⇌ itaconyl-CoA(5-) + GDP(2-) + phosphate  (intracellular)
   Genes: MetaCyc_GH6B_2693_MONOMER
   KEGG R02405

632. MNXR63988_i, EC 1.17.4.-
   H2O + dGDP + an oxidized NrdH glutaredoxin-like protein ⇌ GDP(2-) + a reduced NrdH glutaredoxin-like protein  (intracellular)

633. MNXR63987_i, EC 1.17.4.-
   H2O + dADP + an oxidized NrdH glutaredoxin-like protein ⇌ ADP + a reduced NrdH glutaredoxin-like protein  (intracellular)

634. MNXR62119_i, EC 1.17.4.-
   CDP + an oxidized NrdH glutaredoxin-like protein ⇌ H2O + dCDP + a reduced NrdH glutaredoxin-like protein  (intracellular)

635. MNXR63986_i, EC 1.17.4.-
   UDP + a reduced NrdH glutaredoxin-like protein ⇌ H2O + dUDP + an oxidized NrdH glutaredoxin-like protein  (intracellular)

636. MNXR62024_i, EC 1.3.8.-
   H(+) + isobutyryl-CoA + FAD ⇌ H(+) + FADH2 + methylacrylyl-CoA  (intracellular)
   Genes: MetaCyc_GH6B_1567_MONOMER

637. MNXR62029_i, EC 4.2.1.17
   H2O + methylacrylyl-CoA ⇌ 3-hydroxy-2-methylpropanoyl-CoA(4-)  (intracellular)
   Genes: MetaCyc_GH6B_834_MONOMER or MetaCyc_GH6B_1568_MONOMER or MetaCyc_GH6B_1569_MONOMER or MetaCyc_GH6B_3075_MONOMER or MetaCyc_GH6B_4046_MONOMER

638. 3-Hydroxy-2-methylpropanoyl-CoA hydrolase (MNXR5724_i), EC 3.1.2.4
   H(+) + CoA + 3-hydroxy-2-isobutyrate ⇌ 3-hydroxy-2-methylpropanoyl-CoA(4-) + H2O  (intracellular)
   Genes: MetaCyc_GH6B_1569_MONOMER
   KEGG R03352

639. MNXR21689_i
   fluoroacetaldehyde + glycerone phosphate ⇌ 5-fluoro-5-deoxy-d-ribulose-1-phosphate  (intracellular)

640. MNXR21688_i, EC 5.3.1.-
   5-fluoro-5-deoxy-D-ribose-1-phosphate ⇌ 5-fluoro-5-deoxy-d-ribulose-1-phosphate  (intracellular)

641. MNXR62049_i, EC 1.9.6.1
   nitrite + ferricytochrome ⇌ nitrate + ferrocytochrome  (intracellular)

642. MNXR37677_i, EC 2.4.2.1
   purine ribonucleoside + arsenate(2-) ⇌ ribose-1-arsenate + purine nucleobase  (intracellular)
   Genes: MetaCyc_GH6B_1889_MONOMER or MetaCyc_GH6B_3332_MONOMER or MetaCyc_GH6B_3476_MONOMER

643. RXN-14029
   a purine 2'-deoxyribonucleoside: + phosphate ⇌ purine nucleobase + 2-deoxy-alpha-D-ribose 1-phosphate(2-)  (intracellular)
   Genes: MetaCyc_GH6B_1889_MONOMER or MetaCyc_GH6B_3332_MONOMER or MetaCyc_GH6B_3476_MONOMER

644. MNXR37237_i, EC 2.4.2.1
   purine ribonucleoside + phosphate ⇌ alpha-D-ribose 1-phosphate(2-) + purine nucleobase  (intracellular)
   Genes: MetaCyc_GH6B_1889_MONOMER or MetaCyc_GH6B_3332_MONOMER or MetaCyc_GH6B_3476_MONOMER

645. MNXR24137_i, EC 3.2.2.27
   uracil + an AP(apurinic or apyrimidinic) site created by glycosylic bond cleavage ⇌ a DNA with uracil  (intracellular)
   Genes: MetaCyc_GH6B_1096_MONOMER

646. MNXR21687_i, EC 2.4.2.1
   5'-deoxy-5'-fluoroadenosine + phosphate ⇌ 5-fluoro-5-deoxy-D-ribose-1-phosphate + adenine  (intracellular)
   Genes: MetaCyc_GH6B_1889_MONOMER or MetaCyc_GH6B_3332_MONOMER or MetaCyc_GH6B_3476_MONOMER

647. MNXR21667_i, EC 2.4.2.1
   5'-chloro-5'-deoxyadenosine + phosphate ⇌ 5-chloro-5-deoxyribose 1-phosphate + adenine  (intracellular)
   Genes: MetaCyc_GH6B_1889_MONOMER or MetaCyc_GH6B_3332_MONOMER or MetaCyc_GH6B_3476_MONOMER

648. Phosphoenolpyruvate:glycerone phosphotransferase (MNXR1539_i), EC 2.7.1.121
   pyruvate + glycerone phosphate ⇌ glycerone + phosphoenolpyruvate  (intracellular)
   KEGG R01012

649. MNXR61613_i, EC 2.7.3.9
   pyruvate + 3'-phospho-L-histidine ⇌ a [protein]-L-histidine + phosphoenolpyruvate  (intracellular)
   Genes: MetaCyc_GH6B_1298_MONOMER or MetaCyc_GH6B_2534_MONOMER

650. MNXR19579_i, EC 2.7.13.3
   H(+) + a protein N-phospho-L-histidine + ADP ⇌ ATP + a [protein]-L-histidine  (intracellular)
   Genes: MetaCyc_GH6B_389_MONOMER or MetaCyc_GH6B_3567_MONOMER or MetaCyc_GH6B_899_MONOMER or MetaCyc_GH6B_1441_MONOMER or MetaCyc_GH6B_4042_MONOMER

651. MNXR61828_i, EC 2.5.1.57
   H2O + phosphoenolpyruvate + an N-acyl-D-mannosamine 6-phosphate ⇌ N-acylneuraminate 9-phosphate + phosphate  (intracellular)
   Genes: MetaCyc_GH6B_3222_MONOMER

652. MNXR36124_i, EC 3.4.11.2
   S-alkyl-L-cysteine + glycine ⇌ a [Cys-Gly]-S-conjugate + H2O  (intracellular)
   Genes: MetaCyc_GH6B_2627_MONOMER or MetaCyc_GH6B_3725_MONOMER

653. MNXR63160_i, EC 3.4.11.2
   H2O + 4-hydroxy-2-nonenal-[Cys-Gly] conjugate ⇌ glycine + 4-hydroxy-2-nonenal-[L-Cys] conjugate  (intracellular)

654. MNXR49244_i, EC 1.1.5.-
   pyruvate + an electron-transfer-related quinol ⇌ an electron-transfer-related quinone + (R)-lactate  (intracellular)

655. MNXR22557_i
   pyruvate + hydroxylamine ⇌ H2O + pyruvate oxime  (intracellular)

656. MNXR57496_i, EC 1.11.1.11
   H(+) + ascorbate + L-dehydroascorbate ⇌ 2 Ascorbate radical  (intracellular)

657. MNXR56782_i, EC 1.11.1.11
   2 H2O + 2 Ascorbate radical ⇌ 2 H(+) + 2 ascorbate + hydrogen peroxide  (intracellular)

658. MNXR22154_i, EC 1.11.1.11
   H(+) + 2 ascorbate + hydrogen peroxide ⇌ ascorbate + 2 H2O + L-dehydroascorbate  (intracellular)

659. MNXR22392_i
   H(+) + H2O + L-dehydroascorbate ⇌ dehydroascorbate (bicyclic form)  (intracellular)

660. MNXR22397_i
   3 H(+) + cyclic-2,3-O-oxalyl-L-threonate ⇌ dehydroascorbate (bicyclic form)  (intracellular)

661. MNXR22391_i
   H(+) + 2,3-diketogulonate ⇌ dehydroascorbate (bicyclic form)  (intracellular)

662. MNXR22393_i
   3 H(+) + L-threonate + oxalate(2-) ⇌ hydrogen peroxide + dehydroascorbate (bicyclic form)  (intracellular)

663. RXN-13908
   10-formyltetrahydrofolate-4a-carbinolamine: C20H21N7O8 ⇌ q-10-formyldihydrofolate: C20H19N7O7 + H2O  (intracellular)
   Genes: MetaCyc_GH6B_1556_MONOMER

664. citrate hydroxymutase (MNXR30608_i), EC 4.2.1.3
   isocitrate(3-) ⇌ citrate  (intracellular)
   Genes: Sbal195_4046 or Sbal195_4142
   KEGG R01324

665. MNXR62766_i, EC 6.3.2.38
   2 H(+) + N(2)-citryl-N(6)-acetyl-N(6)-hydroxylysine + 2 ADP + 2 phosphate ⇌ citrate + H2O + N(6)-acetyl-N(6)-hydroxy-L-lysine zwitterion + 2 ATP  (intracellular)

666. MNXR62767_i, EC 6.3.2.39
   H2O + N(6)-acetyl-N(6)-hydroxy-L-lysine zwitterion + 2 ATP + N(2)-citryl-N(6)-acetyl-N(6)-hydroxylysine ⇌ 2 H(+) + aerobactin + 2 ADP + 2 phosphate  (intracellular)
   Genes: MetaCyc_GH6B_2898_MONOMER

667. 3-isopropylmalate dehydratase (MNXR6217_i), EC 4.2.1.33
   (2S)-2-isopropylmalate(2-) ⇌ (2R,3S)-3-isopropylmalate(2-)  (intracellular)
   Genes: Sbal195_0399 or Sbal195_0400 or MetaCyc_GH6B_418_MONOMER or MetaCyc_GH6B_417_MONOMER
   KEGG R10170

668. MNXR61672_i, EC 3.2.1.1
   starch + H2O ⇌ glucose + beta-maltose  (intracellular)
   Genes: MetaCyc_GH6B_2136_MONOMER or MetaCyc_GH6B_2140_MONOMER

669. MNXR62565_i, EC 3.2.1.-
   starch + H2O ⇌ D-glucopyranose + linear maltodextrin + beta-maltose  (intracellular)
   Genes: MetaCyc_GH6B_2136_MONOMER or MetaCyc_GH6B_2140_MONOMER

670. MNXR61690_i, EC 3.2.1.141
   alpha,alpha-trehalose + linear maltodextrin ⇌ a maltooligosyl-trehalose  (intracellular)
   Genes: MetaCyc_GH6B_2136_MONOMER or MetaCyc_GH6B_2140_MONOMER

671. MNXR61837_i, EC 5.4.99.15
   linear maltodextrin ⇌ a maltooligosyl-trehalose  (intracellular)

672. MNXR63227_i, EC 3.2.1.68
   H2O + glycogen ⇌ linear maltodextrin  (intracellular)
   Genes: MetaCyc_GH6B_1395_MONOMER

673. 1,4-alpha-D-Glucan:orthophosphate alpha-D-glucosyltransferase (MNXR59286_i), EC 2.4.1.1
   linear maltodextrin + phosphate ⇌ linear maltodextrin + alpha-D-glucose 1-phosphate(2-)  (intracellular)
   Genes: MetaCyc_GH6B_1396_MONOMER
   KEGG R01821, R06050

674. MNXR62566_i, EC 2.4.1.25
   linear maltodextrin + alpha-D-glucose ⇌ linear maltodextrin + beta-maltose  (intracellular)
   Genes: MetaCyc_GH6B_1393_MONOMER

675. MNXR39720_i, EC 3.2.1.20
   H2O + alpha-maltotriose ⇌ beta-maltose + alpha-D-glucose  (intracellular)
   Genes: MetaCyc_GH6B_2140_MONOMER

676. MNXR39730_i, EC 2.4.1.25
   beta-D-glucose + alpha-maltotetraose ⇌ alpha-maltotriose + beta-maltose  (intracellular)
   Genes: MetaCyc_GH6B_1393_MONOMER

677. MNXR39737_i, EC 2.4.1.1
   alpha-maltotriose + alpha-D-glucose 1-phosphate(2-) ⇌ alpha-maltotetraose + phosphate  (intracellular)
   Genes: MetaCyc_GH6B_1396_MONOMER

678. MNXR63884_i, EC 3.2.1.33
   H2O + limit dextrin ⇌ alpha-maltotetraose + a debranched limit dextrin  (intracellular)
   Genes: MetaCyc_GH6B_1395_MONOMER